Pathway: Citrate cycle (TCA cycle) - Cardinium endosymbiont of Oedothorax gibbosus
KEGG pathway ceng00020
Organism: Cardinium endosymbiont of Oedothorax gibbosus (Prokaryotes > Bacteria > Bacteroidota > Cardinium)
Projected from a reference pathway through KEGG orthologs, so not all of it need apply to this organism.
Class: Metabolism > Carbohydrate metabolism

The citrate cycle (TCA cycle, Krebs cycle) is an important aerobic pathway for the final steps of the oxidation of carbohydrates and fatty acids. The cycle starts with acetyl-CoA, the activated form of acetate, derived from glycolysis and pyruvate oxidation for carbohydrates and from beta oxidation of fatty acids. The two-carbon acetyl group in acetyl-CoA is transferred to the four-carbon compound of oxaloacetate to form the six-carbon compound of citrate. In a series of reactions two carbons in citrate are oxidized to CO2 and the reaction pathway supplies NADH for use in the oxidative phosphorylation and other metabolic processes. The pathway also supplies important precursor metabolites including 2-oxoglutarate. At the end of the cycle the remaining four-carbon part is transformed back to oxaloacetate. According to the genome sequence data, many organisms seem to lack genes for the full cycle, but contain genes for specific segments.

[Pyruvate oxidation, pyruvate => acetyl-CoA (module M00307, complete in this genome)]
(1) Pyruvate + Thiamin diphosphate => 2-(alpha-Hydroxyethyl)thiamine diphosphate. Pyruvate + Thiamin diphosphate <=> 2-(alpha-Hydroxyethyl)thiamine diphosphate + CO2 (R00014, EC 1.2.4.1). Catalysed by pyruvate dehydrogenase E1 component subunit alpha: pdhA (CAOE_0624); pyruvate dehydrogenase E1 component subunit beta: pdhB (CAOE_0897).
(2) 2-(alpha-Hydroxyethyl)thiamine diphosphate + Enzyme N6-(lipoyl)lysine <=> [Dihydrolipoyllysine-residue acetyltransferase] S-acetyldihydrolipoyllysine + Thiamin diphosphate (R03270, EC 1.2.4.1). Catalysed by pyruvate dehydrogenase E1 component subunit alpha: pdhA; pyruvate dehydrogenase E1 component subunit beta: pdhB.
(3) [Dihydrolipoyllysine-residue acetyltransferase] S-acetyldihydrolipoyllysine <=> Acetyl-CoA + Enzyme N6-(dihydrolipoyl)lysine. Acetyl-CoA + Enzyme N6-(dihydrolipoyl)lysine <=> CoA + [Dihydrolipoyllysine-residue acetyltransferase] S-acetyldihydrolipoyllysine (R02569, EC 2.3.1.12). Catalysed by pyruvate dehydrogenase E2 component (dihydrolipoyllysine-residue acetyltransferase): pdhC (CAOE_0467).
  Alternative to steps 1-3: Pyruvate => Acetyl-CoA. Pyruvate + CoA + NAD+ <=> Acetyl-CoA + CO2 + NADH + H+ (R00209, EC 1.2.1.104). Catalysed by pyruvate dehydrogenase E1 component subunit alpha: pdhA; pyruvate dehydrogenase E1 component subunit beta: pdhB; dihydrolipoyl dehydrogenase: lpdA (CAOE_0036); pyruvate dehydrogenase E2 component (dihydrolipoyllysine-residue acetyltransferase): pdhC.
(4) Enzyme N6-(dihydrolipoyl)lysine <=> Enzyme N6-(lipoyl)lysine. Enzyme N6-(dihydrolipoyl)lysine + NAD+ <=> Enzyme N6-(lipoyl)lysine + NADH + H+ (R07618, EC 1.8.1.4). Catalysed by dihydrolipoyl dehydrogenase: lpdA.

[Further reactions]
  [Dihydrolipoyllysine-residue succinyltransferase] S-succinyldihydrolipoyllysine <=> Succinyl-CoA + Enzyme N6-(dihydrolipoyl)lysine. Succinyl-CoA + Enzyme N6-(dihydrolipoyl)lysine <=> CoA + [Dihydrolipoyllysine-residue succinyltransferase] S-succinyldihydrolipoyllysine (R02570, EC 2.3.1.61). Catalysed by 2-oxoglutarate dehydrogenase E2 component (dihydrolipoamide succinyltransferase): sucB (CAOE_0758).

[Compounds on the reference map, across all species]
Pyruvate; Acetyl-CoA; 2-Oxoglutarate; Oxaloacetate; Succinate; Thiamin diphosphate; Phosphoenolpyruvate; Succinyl-CoA; Fumarate; (S)-Malate; Citrate; Isocitrate; cis-Aconitate; 2-(alpha-Hydroxyethyl)thiamine diphosphate; Oxalosuccinate; 3-Carboxy-1-hydroxypropyl-ThPP; Enzyme N6-(lipoyl)lysine; Enzyme N6-(dihydrolipoyl)lysine; [Dihydrolipoyllysine-residue succinyltransferase] S-succinyldihydrolipoyllysine; [Dihydrolipoyllysine-residue acetyltransferase] S-acetyldihydrolipoyllysine

[Modules complete in this genome]
  Pyruvate oxidation, pyruvate => acetyl-CoA (M00307)

[Related pathways]
  Glycolysis / Gluconeogenesis; Fatty acid biosynthesis; Oxidative phosphorylation; Valine, leucine and isoleucine degradation; D-Amino acid metabolism; Glyoxylate and dicarboxylate metabolism
